Ubiquinone and other terpenoid-quinone biosynthesis in Escherichia coli
Subsystem of Escherichia_coli_str__K-12_substr__MG1655_SEED_model (Waschina/gapseqEval), a genome-scale metabolic model of Escherichia coli. It holds 15 reactions and 14 genes.
The model file names no subsystems; reactions are grouped by the subsystem or pathway that their identifiers have in BiGG, VMH, KEGG or MetaCyc, so a group may be only a fragment of its pathway.

1. L-Tyrosine:2-oxoglutarate aminotransferase (rxn00527_c0), EC 2.6.1.1, 2.6.1.5, 2.6.1.57
   2-Oxoglutarate + L-Tyrosine <-> L-Glutamate + p-hydroxyphenylpyruvate  (cytosol_0)
   Genes: fig|511145.696.peg.2964 or fig|511145.696.peg.4310 or (fig|511145.696.peg.1778 and unknown gene)

2. chorismate pyruvate-lyase (4-hydroxybenzoate-forming) (rxn00966_c0), EC 4.1.3.40
   Chorismate -> Pyruvate + 4-Hydroxybenzoate  (cytosol_0)
   Genes: fig|511145.696.peg.4326

3. solanesyl-diphosphate:4-hydroxybenzoate nonaprenyltransferase (rxn05034_c0), EC 2.5.1.39
   4-Hydroxybenzoate + Solanesyl diphosphate <-> PPi + H+ + Nonaprenyl-4-hydroxybenzoate  (cytosol_0)
   Genes: fig|511145.696.peg.4325

4. all trans octaprenyl diphosphate 4 hydroxybenzoate 3 octaprenyltransferase (rxn03893_c0), EC 2.5.1.-, 2.5.1.39
   4-Hydroxybenzoate + Farnesylfarnesylgeraniol -> PPi + H+ + 3-Octaprenyl-4-hydroxybenzoate  (cytosol_0)
   Genes: fig|511145.696.peg.4325

5. 3 octaprenyl 4 hydroxybenzoate carboxy lyase (rxn03393_c0), EC 4.1.1.-
   H+ + 3-Octaprenyl-4-hydroxybenzoate -> CO2 + 2-Octaprenylphenol  (cytosol_0)
   Genes: fig|511145.696.peg.4528

6. Chorismate hydroxymutase (rxn01258_c0), EC 5.4.4.2, 5.4.99.6
   Chorismate <-> Isochorismate  (cytosol_0)
   Genes: fig|511145.696.peg.1512 or fig|511145.696.peg.3299 or (fig|511145.696.peg.3299 or fig|511145.696.peg.1512) or (fig|511145.696.peg.1512 or fig|511145.696.peg.3299)

7. 2 succinyl 5 enolpyruvyl 6 hydroxy 3 cyclohexene 1 carboxylate synthase (rxn11702_c0), EC 2.2.1.9
   2-Oxoglutarate + H+ + Isochorismate -> CO2 + 2-Succinyl-5-enolpyruvyl-6-hydroxy-3-cyclohexene-1-carboxylate  (cytosol_0)
   Genes: fig|511145.696.peg.1513

8. 2-succinyl-6-hydroxy-2,4-cyclohexadiene-1-carboxylate synthase (rxn11703_c0), EC 4.2.99.20
   2-Succinyl-5-enolpyruvyl-6-hydroxy-3-cyclohexene-1-carboxylate -> Pyruvate + SHCHC  (cytosol_0)
   Genes: fig|511145.696.peg.1514

9. 1R 6R 6 hydroxy 2 succinylcyclohexa 2 4 diene 1 carboxylate hydrolyase 2 succinylbenzoate forming (rxn02832_c0), EC 4.2.1.113
   SHCHC -> H2O + Succinylbenzoate  (cytosol_0)
   Genes: fig|511145.696.peg.1516

10. O-Succinylbenzoate:CoA ligase (AMP-forming) (rxn02831_c0), EC 6.2.1.26
   ATP + CoA + Succinylbenzoate -> PPi + AMP + H+ + Succinylbenzoyl-CoA  (cytosol_0)
   Genes: fig|511145.696.peg.1517

11. 4 2 carboxyphenyl 4 oxobutanoyl CoA dehydratase cyclizing (rxn05024_c0), EC 4.1.3.36
   H+ + Succinylbenzoyl-CoA -> H2O + 1,4-Dihydroxy-2-naphthoyl-CoA  (cytosol_0)
   Genes: fig|511145.696.peg.1515

12. S adenosyl L methionine 3 all trans octaprenylbenzene 1 2 diol 2 O methyltransferase (rxn03395_c0), EC 2.1.1.222
   S-Adenosyl-L-methionine + 2-Octaprenyl-6-hydroxyphenol <-> S-Adenosyl-homocysteine + H+ + 2-Octaprenyl-6-methoxyphenol  (cytosol_0)
   Genes: fig|511145.696.peg.1549

13. 3-demethylubiquinone-9 3-o-methyltransferase (rxn11946_c0), EC 2.1.1.64
   S-Adenosyl-L-methionine + 2-Octaprenyl-3-methyl-5-hydroxy-6-methoxy-1,4-benzoquinone <-> S-Adenosyl-homocysteine + H+ + Ubiquinone-8  (cytosol_0)
   Genes: fig|511145.696.peg.1549

14. rxn03397_c0, EC 2.1.1.201
   2-Octaprenyl-6-methoxy-1,4-benzoquinone + S-Adenosyl-L-methionine -> H+ + S-Adenosyl-homocysteine + 2-Octaprenyl-3-methyl-6-methoxy-1,4-benzoquinone  (cytosol_0)
   Genes: unknown gene

15. 2 Octaprenyl 3 methyl 6 methoxy 1 4 benzoquinone NADPH2 oxygen oxidoreductase (rxn04139_c0), EC 1.14.13.-
   NADPH + H+ + O2 + 2-Octaprenyl-3-methyl-6-methoxy-1,4-benzoquinone -> NADP + 2-Octaprenyl-3-methyl-5-hydroxy-6-methoxy-1,4-benzoquinone + H2O  (cytosol_0)
   Genes: unknown gene

Genes: fig|511145.696.peg.1549, fig|511145.696.peg.4325, fig|511145.696.peg.1514, fig|511145.696.peg.2964, fig|511145.696.peg.4310, fig|511145.696.peg.1778, fig|511145.696.peg.4326, fig|511145.696.peg.4528, fig|511145.696.peg.1513, fig|511145.696.peg.1515, fig|511145.696.peg.1517, fig|511145.696.peg.1512, fig|511145.696.peg.3299, fig|511145.696.peg.1516